Transport, extracellular in an organism or community that the file does not name
Subsystem of bin25.mdl (vicru93/Community-scale-metabolic-modelling-in-AD), a genome-scale metabolic model of an organism or community that the file does not name. It holds 10 reactions and 9 genes.
The model file names no subsystems; reactions are grouped by the subsystem or pathway that their identifiers have in BiGG, VMH, KEGG or MetaCyc, so a group may be only a fragment of its pathway.

1. D-serine transport via proton symport (rxn05649_c0), EC 2.A.3.1.-
   H+ [extracellular space] + D-Serine [extracellular space] ⇌ H+ [cytosol] + D-Serine [cytosol]
   Genes: bin25_SPAdes_re-assembly_contigs.fa_assembly.RAST.CDS.2492_mRNA and bin25_SPAdes_re-assembly_contigs.fa_assembly.RAST.CDS.2492
   MetaNetX MNXR97798

2. Proton sodium antiport (rxn05209_c0)
   H+ [cytosol] + Na+ [extracellular space] ⇌ H+ [extracellular space] + Na+ [cytosol]
   Genes: bin25_SPAdes_re-assembly_contigs.fa_assembly.RAST.CDS.47 and bin25_SPAdes_re-assembly_contigs.fa_assembly.RAST.CDS.47_mRNA
   MetaNetX MNXR101803

3. phosphate transport in/out via three Na+ symporter (rxn05313_c0), EC 2.A.58.-.-
   Phosphate [extracellular space] + 3 Na+ [extracellular space] → Phosphate [cytosol] + 3 Na+ [cytosol]
   Genes: bin25_SPAdes_re-assembly_contigs.fa_assembly.RAST.CDS.1527 and bin25_SPAdes_re-assembly_contigs.fa_assembly.RAST.CDS.1449_mRNA and bin25_SPAdes_re-assembly_contigs.fa_assembly.RAST.CDS.1527_mRNA and bin25_SPAdes_re-assembly_contigs.fa_assembly.RAST.CDS.1449
   MetaNetX MNXR102874

4. Uracil permease (rxn05197_c0), EC 2.A.40.-.-
   H+ [extracellular space] + Uracil [extracellular space] ⇌ H+ [cytosol] + Uracil [cytosol]
   Genes: bin25_SPAdes_re-assembly_contigs.fa_assembly.RAST.CDS.1165 or bin25_SPAdes_re-assembly_contigs.fa_assembly.RAST.CDS.1165
   MetaNetX MNXR105148

5. ethanol transport via diffusion (extracellular to periplasm) (rxn08428_c0)
   Ethanol [cytosol] ⇌ Ethanol [extracellular space]
   MetaNetX MNXR97980

6. sulfite transport via diffusion (extracellular to periplasm) (rxn09260_c0)
   Sulfite [cytosol] → Sulfite [extracellular space]
   MetaNetX MNXR104460

7. calcium transport in/out via proton antiporter (rxn05514_c0), EC 2.A.19.-.-
   Ca2+ [extracellular space] + H+ [cytosol] → Ca2+ [cytosol] + H+ [extracellular space]
   MetaNetX MNXR96437

8. potassium irreversible transport via proton symporter (rxn05595_c0), EC 2.A.37.-.-
   H+ [extracellular space] + K+ [extracellular space] → H+ [cytosol] + K+ [cytosol]
   MetaNetX MNXR100951

9. Thiamine transporter (rxn09657_c0)
   H+ [extracellular space] + Thiamin [extracellular space] → H+ [cytosol] + Thiamin [cytosol]
   MetaNetX MNXR138863

10. Cobalt-ABC transport (rxn05166_c0)
   H2O [cytosol] + ATP [cytosol] + Co2+ [extracellular space] → ADP [cytosol] + Phosphate [cytosol] + H+ [cytosol] + Co2+ [cytosol]
   MetaNetX MNXR96862

Genes: bin25_SPAdes_re-assembly_contigs.fa_assembly.RAST.CDS.2492_mRNA, bin25_SPAdes_re-assembly_contigs.fa_assembly.RAST.CDS.2492, bin25_SPAdes_re-assembly_contigs.fa_assembly.RAST.CDS.47, bin25_SPAdes_re-assembly_contigs.fa_assembly.RAST.CDS.47_mRNA, bin25_SPAdes_re-assembly_contigs.fa_assembly.RAST.CDS.1527, bin25_SPAdes_re-assembly_contigs.fa_assembly.RAST.CDS.1449_mRNA, bin25_SPAdes_re-assembly_contigs.fa_assembly.RAST.CDS.1527_mRNA, bin25_SPAdes_re-assembly_contigs.fa_assembly.RAST.CDS.1449, bin25_SPAdes_re-assembly_contigs.fa_assembly.RAST.CDS.1165